A KEGG organism pathway
Organism: Xanthomonas citri pv. citri UI7 (Prokaryotes > Bacteria > other Gammaproteobacteria > Xanthomonas) (part 6 of 8)
Projected from a reference pathway through KEGG orthologs, so not all of it need apply to this organism.

[Further reactions]
* 2-Oxoglutarate <=> L-Glutamate. 2 L-Glutamate + NADP+ <=> L-Glutamine + 2-Oxoglutarate + NADPH + H+ (R00114, EC 1.4.1.13). Catalysed by glutamate synthase (NADPH) large chain: J159_00144; glutamate synthase (NADPH) small chain: J159_00143.
* L-Glutamate <=> (S)-1-Pyrroline-5-carboxylate. (S)-1-Pyrroline-5-carboxylate + NAD+ + 2 H2O <=> L-Glutamate + NADH + H+ (R00707, EC 1.2.1.88). Catalysed by RHH-type transcriptional regulator, proline utilization regulon repressor / proline dehydrogenase / delta 1-pyrroline-5-carboxylate dehydrogenase: J159_04040.
* 2-Oxoglutarate <=> L-Glutamate. L-Glutamate + NAD+ + H2O <=> 2-Oxoglutarate + Ammonia + NADH + H+ (R00243, EC 1.4.1.2). Catalysed by glutamate dehydrogenase: J159_02659.
* Glyoxylate <=> Glycolate. Glycolate + NADP+ <=> Glyoxylate + NADPH + H+ (R00465, EC 1.1.1.79). Catalysed by glyoxylate/hydroxypyruvate/2-ketogluconate reductase: J159_02889.
* L-erythro-4-Hydroxyglutamate <=> L-1-Pyrroline-3-hydroxy-5-carboxylate. L-1-Pyrroline-3-hydroxy-5-carboxylate + NAD+ + 2 H2O <=> L-erythro-4-Hydroxyglutamate + NADH + H+ (R04444, EC 1.2.1.88). Catalysed by RHH-type transcriptional regulator, proline utilization regulon repressor / proline dehydrogenase / delta 1-pyrroline-5-carboxylate dehydrogenase: J159_04040.
* L-erythro-4-Hydroxyglutamate <=> L-1-Pyrroline-3-hydroxy-5-carboxylate. L-1-Pyrroline-3-hydroxy-5-carboxylate + NADP+ + 2 H2O <=> L-erythro-4-Hydroxyglutamate + NADPH + H+ (R04445, EC 1.2.1.88). Catalysed by RHH-type transcriptional regulator, proline utilization regulon repressor / proline dehydrogenase / delta 1-pyrroline-5-carboxylate dehydrogenase: J159_04040.
* L-erythro-4-Hydroxyglutamate <=> L-4-Hydroxyglutamate semialdehyde. L-erythro-4-Hydroxyglutamate + NADH + H+ <=> L-4-Hydroxyglutamate semialdehyde + NAD+ + H2O (R05051, EC 1.2.1.88). Catalysed by RHH-type transcriptional regulator, proline utilization regulon repressor / proline dehydrogenase / delta 1-pyrroline-5-carboxylate dehydrogenase: J159_04040.
* Pyridoxine <=> Pyridoxine phosphate. ATP + Pyridoxine <=> ADP + Pyridoxine phosphate (R01909, EC 2.7.1.35). Catalysed by pyridoxine kinase: J159_01671.
* Glycine <=> L-2-Amino-3-oxobutanoic acid. Acetyl-CoA + Glycine <=> CoA + L-2-Amino-3-oxobutanoic acid (R00371, EC 2.3.1.29). Catalysed by glycine C-acetyltransferase: J159_01139.
* Glycine <=> L-Threonine. L-Threonine <=> Glycine + Acetaldehyde (R00751, EC 4.1.2.48). Catalysed by threonine aldolase: J159_00597.
* L-Threonine <=> L-2-Amino-3-oxobutanoic acid. L-Threonine + NAD+ <=> L-2-Amino-3-oxobutanoic acid + NADH + H+ (R01465, EC 1.1.1.103). Catalysed by threonine 3-dehydrogenase: J159_01145.
* Pyruvate <=> (S)-Lactate. (S)-Lactate + 2 Ferricytochrome c <=> Pyruvate + 2 Ferrocytochrome c + 2 H+ (R00196, EC 1.1.2.3). Catalysed by L-lactate dehydrogenase (cytochrome): J159_00246.
* Acetate <=> Acetyl adenylate. ATP + Acetate <=> Diphosphate + Acetyl adenylate (R00316, EC 6.2.1.1). Catalysed by acetyl-CoA synthetase: J159_04308.
* Acetyl adenylate <=> Acetyl-CoA. Acetyl adenylate + CoA <=> AMP + Acetyl-CoA (R00236, EC 6.2.1.1). Catalysed by acetyl-CoA synthetase: J159_04308.
* Acetaldehyde <=> Acetate. Acetaldehyde + NAD+ + H2O <=> Acetate + NADH + H+ (R00710, EC 1.2.1.3). Catalysed by aldehyde dehydrogenase (NAD+): J159_01006, J159_04369.
* Acetaldehyde <=> Acetate. Acetaldehyde + NADP+ + H2O <=> Acetate + NADPH + H+ (R00711, EC 1.2.1.-). Catalysed by aldehyde dehydrogenase: J159_00241.
* Acetyl phosphate <=> Acetate. Acetyl phosphate + H2O <=> Acetate + Orthophosphate (R00317, EC 3.6.1.7). Catalysed by acylphosphatase: J159_01062.
* Pyruvate <=> Acetyl-CoA. Pyruvate + CoA + NAD+ <=> Acetyl-CoA + CO2 + NADH + H+ (R00209, EC 1.2.1.104). Catalysed by pyruvate dehydrogenase E1 component: J159_00695; dihydrolipoyl dehydrogenase: J159_01681, J159_03816; pyruvate dehydrogenase E2 component (dihydrolipoyllysine-residue acetyltransferase): J159_03818.
* Pyruvate <=> L-Cysteine. L-Cysteine + H2O <=> Hydrogen sulfide + Pyruvate + Ammonia (R00782, EC 4.4.1.1). Catalysed by cystathionine gamma-lyase: J159_03760.
* L-Cystine <=> Thiocysteine. L-Cystine + H2O <=> Pyruvate + Ammonia + Thiocysteine (R02408, EC 4.4.1.1). Catalysed by cystathionine gamma-lyase: J159_03760.
* D-Alanine <=> D-Alanyl-D-alanine. ATP + 2 D-Alanine <=> ADP + Orthophosphate + D-Alanyl-D-alanine (R01150, EC 6.3.2.4). Catalysed by D-alanine-D-alanine ligase: J159_00903.
* Pyruvate <=> Mercaptopyruvate. Mercaptopyruvate + Thioredoxin <=> Hydrogen sulfide + Pyruvate + Thioredoxin disulfide (R03105, EC 2.8.1.2). Catalysed by thiosulfate/3-mercaptopyruvate sulfurtransferase: J159_01735.
* L-Cysteine <=> D-Cysteine (R00903, EC 5.1.1.10). Catalysed by amino-acid racemase: J159_01946.
* Pyruvate <=> Acetate. Pyruvate + Ubiquinone + H2O <=> Acetate + Ubiquinol + CO2 (R03145, EC 1.2.5.1). Catalysed by pyruvate dehydrogenase (quinone): J159_00339.
* Phosphoenolpyruvate <=> Pyruvate. Nucleoside triphosphate + Pyruvate <=> NDP + Phosphoenolpyruvate (R02320, EC 2.7.1.40). Catalysed by pyruvate kinase: J159_03504.
* 2-Oxoglutarate <=> Succinyl-CoA. 2-Oxoglutarate + CoA + NAD+ <=> Succinyl-CoA + CO2 + NADH + H+ (R08549, EC 1.2.1.105). Catalysed by 2-oxoglutarate dehydrogenase E1 component: J159_01683; dihydrolipoyl dehydrogenase: J159_01681, J159_03816; 2-oxoglutarate dehydrogenase E2 component (dihydrolipoamide succinyltransferase): J159_01682.
* L-Glutamine <=> D-Glutamine (R00579, EC 5.1.1.10). Catalysed by amino-acid racemase: J159_01946.
* 5'-Methylthioadenosine <=> 5'-S-Methyl-5'-thioinosine. 5'-Methylthioadenosine + H2O <=> 5'-S-Methyl-5'-thioinosine + Ammonia (R09660, EC 3.5.4.31). Catalysed by 5-methylthioadenosine/S-adenosylhomocysteine deaminase: J159_02538.
* 5'-S-Methyl-5'-thioinosine <=> S-Methyl-5-thio-D-ribose 1-phosphate. 5'-S-Methyl-5'-thioinosine + Orthophosphate <=> Hypoxanthine + S-Methyl-5-thio-D-ribose 1-phosphate (R09668, EC 2.4.2.44). Catalysed by 5'-methylthioinosine phosphorylase: J159_01476.
* Succinate semialdehyde <=> 2,4-Dihydroxyhept-2-enedioate. Succinate semialdehyde + Pyruvate <=> 2,4-Dihydroxyhept-2-enedioate (R01647, EC 4.1.2.52). Catalysed by 4-hydroxy-2-oxoheptanedioate aldolase: J159_03332.
* 2-Methylprop-2-enoyl-CoA <=> (S)-3-Hydroxyisobutyryl-CoA. 2-Methylprop-2-enoyl-CoA + H2O <=> (S)-3-Hydroxyisobutyryl-CoA (R04224, EC 4.2.1.17). Catalysed by 3-hydroxyacyl-CoA dehydrogenase / enoyl-CoA hydratase / 3-hydroxybutyryl-CoA epimerase: J159_01458.
* (S)-3-Hydroxyisobutyrate <=> (S)-Methylmalonate semialdehyde. (S)-3-Hydroxyisobutyrate + NAD+ <=> (S)-Methylmalonate semialdehyde + NADH + H+ (R05066, EC 1.1.1.31). Catalysed by 3-hydroxyisobutyrate dehydrogenase: J159_01456, J159_02434.
* (S)-Methylmalonate semialdehyde <=> Propanoyl-CoA. (S)-Methylmalonate semialdehyde + CoA + NAD+ <=> Propanoyl-CoA + CO2 + NADH + H+ (R00935, EC 1.2.1.27). Catalysed by malonate-semialdehyde dehydrogenase (acetylating) / methylmalonate-semialdehyde dehydrogenase: J159_01452.
* (S)-Methylmalonate semialdehyde <=> Methylmalonate. (S)-Methylmalonate semialdehyde + NAD+ + H2O <=> Methylmalonate + NADH + H+ (R03869, EC 1.2.1.3). Catalysed by aldehyde dehydrogenase (NAD+): J159_01006, J159_04369.
* (S)-Methylmalonate semialdehyde <=> L-3-Aminoisobutanoate. L-Alanine + (S)-Methylmalonate semialdehyde <=> Pyruvate + L-3-Aminoisobutanoate (R04187, EC 2.6.1.18). Catalysed by beta-alanine--pyruvate transaminase: J159_02653.
* 2-Methylpropanoyl-CoA <=> [Dihydrolipoyllysine-residue (2-methylpropanoyl)transferase] S-(2-methylpropanoyl)dihydrolipoyllysine. 2-Methylpropanoyl-CoA + Enzyme N6-(dihydrolipoyl)lysine <=> CoA + [Dihydrolipoyllysine-residue (2-methylpropanoyl)transferase] S-(2-methylpropanoyl)dihydrolipoyllysine (R02662, EC 2.3.1.168). Catalysed by 2-oxoisovalerate dehydrogenase E2 component (dihydrolipoyl transacylase): J159_00564.
* (9Z,12Z,15Z)-Octadecatrienoic acid <=> Phosphatidylcholine. Phosphatidylcholine + H2O <=> 1-Acyl-sn-glycero-3-phosphocholine + (9Z,12Z,15Z)-Octadecatrienoic acid (R07859, EC 3.1.1.4). Catalysed by phospholipase A1/A2: J159_01606.
* (9Z,12Z,15Z)-Octadecatrienoic acid <=> Phosphatidylcholine. Phosphatidylcholine + H2O <=> 2-Acyl-sn-glycero-3-phosphocholine + (9Z,12Z,15Z)-Octadecatrienoic acid (R07860, EC 3.1.1.32). Catalysed by phospholipase A1/A2: J159_01606.
* D-Phenylalanine <=> Phenylpyruvate. D-Phenylalanine + H2O + Quinone <=> Phenylpyruvate + Ammonia + Hydroquinone (R01374, EC 1.4.5.1). Catalysed by D-amino-acid dehydrogenase: J159_02916, J159_03845.
* Phenylpyruvate <=> 2-Hydroxyphenylacetate. Phenylpyruvate + Oxygen <=> 2-Hydroxyphenylacetate + CO2 (R01372, EC 1.13.11.27). Catalysed by 4-hydroxyphenylpyruvate dioxygenase: J159_00573.
* 2-Phenylacetamide <=> Phenylacetic acid. 2-Phenylacetamide + H2O <=> Phenylacetic acid + Ammonia (R02540, EC 3.5.1.4). Catalysed by amidase: J159_01126.
* 3-Fumarylpyruvate <=> Fumarate + Pyruvate. 3-Fumarylpyruvate + H2O <=> Fumarate + Pyruvate (R01085, EC 3.7.1.20). Catalysed by fumarylpyruvate hydrolase: J159_03466.
* L-Phenylalanine <=> 2-Phenylacetamide. L-Phenylalanine + Oxygen <=> 2-Phenylacetamide + CO2 (R00698, EC 1.11.1.21). Catalysed by catalase-peroxidase: J159_01439.
* L-Phenylalanine <=> L-Tyrosine. Tetrahydrobiopterin + L-Phenylalanine + Oxygen <=> Dihydrobiopterin + L-Tyrosine + H2O (R01795, EC 1.14.16.1). Catalysed by phenylalanine-4-hydroxylase: J159_00288.
* Mandelonitrile <=> Prunasin. Prunasin + H2O <=> Mandelonitrile + D-Glucose (R02558, EC 3.2.1.21). Catalysed by beta-glucosidase: J159_01591, J159_01937, J159_03237, J159_04020, J159_04363.
* Prunasin <=> Amygdalin. Prunasin + D-Glucose <=> Amygdalin + H2O (R02985, EC 3.2.1.21). Catalysed by beta-glucosidase: J159_01591, J159_01937, J159_03237, J159_04020, J159_04363.
* Quercetin <=> Isoquercitrin. Isoquercitrin + H2O <=> Quercetin + beta-D-Glucose (R13065, EC 3.2.1.21). Catalysed by beta-glucosidase: J159_01591, J159_01937, J159_03237, J159_04020, J159_04363.
* Feruloyl-CoA <=> 4-Hydroxy-3-methoxyphenyl-beta-hydroxypropanoyl-CoA. Feruloyl-CoA + H2O <=> 4-Hydroxy-3-methoxyphenyl-beta-hydroxypropanoyl-CoA (R05772, EC 4.1.2.61). Catalysed by feruloyl-CoA hydratase/lyase: J159_01007.
* 4-Hydroxy-3-methoxyphenyl-beta-hydroxypropanoyl-CoA <=> 4-Hydroxy-3-methoxy-benzaldehyde. 4-Hydroxy-3-methoxyphenyl-beta-hydroxypropanoyl-CoA <=> 4-Hydroxy-3-methoxy-benzaldehyde + Acetyl-CoA (R05773, EC 4.1.2.61). Catalysed by feruloyl-CoA hydratase/lyase: J159_01007.
* 4-Coumaryl alcohol <=> p-Hydroxyphenyl lignin (R04007, EC 1.11.1.21). Catalysed by catalase-peroxidase: J159_01439.
* Coniferyl alcohol <=> Guaiacyl lignin (R02596, EC 1.11.1.21). Catalysed by catalase-peroxidase: J159_01439.
* Sinapyl alcohol <=> Syringyl lignin (R03919, EC 1.11.1.21). Catalysed by catalase-peroxidase: J159_01439.
* Itaconate <=> Itaconyl-CoA. ATP + Itaconate + CoA <=> ADP + Orthophosphate + Itaconyl-CoA (R02404, EC 6.2.1.5). Catalysed by succinyl-CoA synthetase alpha subunit: J159_03396; succinyl-CoA synthetase beta subunit: J159_03397.
* D-Fructose 6-phosphate <=> D-Fructose 1,6-bisphosphate. Diphosphate + D-Fructose 6-phosphate <=> Orthophosphate + D-Fructose 1,6-bisphosphate (R00764, EC 2.7.1.90). Catalysed by ATP-dependent phosphofructokinase / diphosphate-dependent phosphofructokinase: J159_03597.
* GTP <=> GMP. GTP + H2O <=> GMP + Diphosphate (R00426, EC 3.6.1.9). Catalysed by nucleoside triphosphate diphosphatase: J159_03226.
* GTP <=> Guanosine 3'-diphosphate 5'-triphosphate. ATP + GTP <=> AMP + Guanosine 3'-diphosphate 5'-triphosphate (R00429, EC 2.7.6.5). Catalysed by GTP pyrophosphokinase: J159_03270; GTP diphosphokinase / guanosine-3',5'-bis(diphosphate) 3'-diphosphatase: J159_03553.
* Guanosine 3'-diphosphate 5'-triphosphate <=> Guanosine 3',5'-bis(diphosphate). Guanosine 3'-diphosphate 5'-triphosphate + H2O <=> Guanosine 3',5'-bis(diphosphate) + Orthophosphate (R03409, EC 3.6.1.11, 3.6.1.40). Catalysed by exopolyphosphatase / guanosine-5'-triphosphate,3'-diphosphate pyrophosphatase: J159_01163.
* Guanosine 3',5'-bis(diphosphate) <=> GDP. Guanosine 3',5'-bis(diphosphate) + H2O <=> GDP + Diphosphate (R00336, EC 3.1.7.2). Catalysed by GTP diphosphokinase / guanosine-3',5'-bis(diphosphate) 3'-diphosphatase: J159_03553.
* GDP <=> GTP. GTP + Pyruvate <=> GDP + Phosphoenolpyruvate (R00430, EC 2.7.1.40). Catalysed by pyruvate kinase: J159_03504.
* GTP <=> 3',5'-Cyclic GMP. GTP <=> 3',5'-Cyclic GMP + Diphosphate (R00434, EC 4.6.1.1). Catalysed by adenylate cyclase: J159_01470.
* Guanine <=> GMP. GMP + Diphosphate <=> Guanine + 5-Phospho-alpha-D-ribose 1-diphosphate (R01229, EC 2.4.2.8). Catalysed by hypoxanthine phosphoribosyltransferase: J159_01475.
* Xanthine <=> Xanthosine 5'-phosphate. Xanthosine 5'-phosphate + Diphosphate <=> Xanthine + 5-Phospho-alpha-D-ribose 1-diphosphate (R02142, EC 2.4.2.8). Catalysed by hypoxanthine phosphoribosyltransferase: J159_01475.
* Xanthosine 5'-phosphate <=> Xanthosine. Xanthosine 5'-phosphate + H2O <=> Xanthosine + Orthophosphate (R02719, EC 3.1.3.5). Catalysed by 5'-nucleotidase: J159_01744; 5'/3'-nucleotidase: J159_01867.
* dGTP <=> dGMP. dGTP + H2O <=> dGMP + Diphosphate (R01855, EC 3.6.1.-). Catalysed by XTP/dITP diphosphohydrolase: J159_03559.
* Deoxyguanosine <=> dGMP. dGMP + H2O <=> Deoxyguanosine + Orthophosphate (R01968, EC 3.1.3.5). Catalysed by 5'-nucleotidase: J159_01744; 5'/3'-nucleotidase: J159_01867.
* Dihydrofolate <=> Folate. Dihydrofolate + NAD+ <=> Folate + NADH + H+ (R02235, EC 1.5.1.3). Catalysed by dihydrofolate reductase: J159_00968.
* Folate <=> Tetrahydrofolate. Tetrahydrofolate + 2 NAD+ <=> Folate + 2 NADH + 2 H+ (R00937, EC 1.5.1.3). Catalysed by dihydrofolate reductase: J159_00968.
* Tetrahydrofolate <=> 10-Formyltetrahydrofolate. 10-Formyltetrahydrofolate + H2O <=> Formate + Tetrahydrofolate (R00944, EC 3.5.1.10). Catalysed by formyltetrahydrofolate deformylase: J159_00440.
* Folinic acid <=> 5,10-Methenyltetrahydrofolate. ATP + Folinic acid + H+ <=> ADP + Orthophosphate + 5,10-Methenyltetrahydrofolate (R02301, EC 6.3.3.2). Catalysed by 5-formyltetrahydrofolate cyclo-ligase: J159_03570.
* Tetrahydrofolate <=> 10-Formyltetrahydrofolate. L-Methionyl-tRNA + 10-Formyltetrahydrofolate <=> Tetrahydrofolate + N-Formylmethionyl-tRNA (R03940, EC 2.1.2.9). Catalysed by methionyl-tRNA formyltransferase: J159_03950.
* Tetrahydrofolate <=> 5,10-Methenyltetrahydrofolate. 5'-Phosphoribosylglycinamide + 5,10-Methenyltetrahydrofolate + H2O <=> 5'-Phosphoribosyl-N-formylglycinamide + Tetrahydrofolate (R04326, EC 2.1.2.2). Catalysed by phosphoribosylglycinamide formyltransferase 1: J159_03121.
* Folate <=> Tetrahydrofolate. Tetrahydrofolate + 2 NADP+ <=> Folate + 2 NADPH + 2 H+ (R00940, EC 1.5.1.3). Catalysed by dihydrofolate reductase: J159_00968.
* Dihydrofolate <=> Folate. Dihydrofolate + NADP+ <=> Folate + NADPH + H+ (R02236, EC 1.5.1.3). Catalysed by dihydrofolate reductase: J159_00968.
* Thiosulfate <=> Sulfite. Thiosulfate + Cyanide ion <=> Sulfite + Thiocyanate (R01931, EC 2.8.1.1). Catalysed by thiosulfate/3-mercaptopyruvate sulfurtransferase: J159_01735.
* P1,P4-Bis(5'-adenosyl)tetraphosphate <=> ADP. P1,P4-Bis(5'-adenosyl)tetraphosphate + H2O <=> 2 ADP (R00125, EC 3.6.1.41). Catalysed by bis(5'-nucleosyl)-tetraphosphatase (symmetrical): J159_00985.
* AMP <=> Adenine. AMP + H2O <=> Adenine + D-Ribose 5-phosphate (R00182, EC 3.2.2.4). Catalysed by pyrimidine/purine-5'-nucleotide nucleosidase: J159_02835.
* AMP <=> Adenosine. ATP + Adenosine <=> ADP + AMP (R00185, EC 2.7.1.20). Catalysed by adenosine kinase: J159_00773.
* Adenosine <=> Adenine. Adenosine + Orthophosphate <=> Adenine + alpha-D-Ribose 1-phosphate (R01561, EC 2.4.2.1). Catalysed by purine-nucleoside/S-methyl-5'-thioadenosine phosphorylase / adenosine deaminase: J159_03376.
* AMP <=> Adenine. AMP + Diphosphate <=> Adenine + 5-Phospho-alpha-D-ribose 1-diphosphate (R00190, EC 2.4.2.7). Catalysed by adenine phosphoribosyltransferase: J159_02551.
* ATP <=> AMP. ATP + H2O <=> AMP + Diphosphate (R00087, EC 3.6.1.9). Catalysed by nucleoside triphosphate diphosphatase: J159_03226.
* ATP <=> 3',5'-Cyclic AMP. ATP <=> 3',5'-Cyclic AMP + Diphosphate (R00089, EC 4.6.1.1). Catalysed by adenylate cyclase: J159_01470.
* dATP <=> dADP. dATP + Pyruvate <=> dADP + Phosphoenolpyruvate (R01138, EC 2.7.1.40). Catalysed by pyruvate kinase: J159_03504.
* dADP <=> dAMP. ATP + dAMP <=> ADP + dADP (R01547, EC 2.7.4.3). Catalysed by adenylate kinase: J159_03596.
* dAMP <=> Deoxyadenosine. dAMP + H2O <=> Deoxyadenosine + Orthophosphate (R02088, EC 3.1.3.5). Catalysed by 5'-nucleotidase: J159_01744; 5'/3'-nucleotidase: J159_01867.
* Deoxyadenosine <=> Deoxyinosine. Deoxyadenosine + H2O <=> Deoxyinosine + Ammonia (R02556, EC 3.5.4.4). Catalysed by adenosine deaminase: J159_00424.
* Methanesulfonic acid <=> Sulfite. Methanesulfonic acid + Reduced FMN + Oxygen <=> FMN + Sulfite + H2O + Formaldehyde (R10206, EC 1.14.14.34, 1.14.14.5). Catalysed by FMN reductase: J159_00450, J159_00975; alkanesulfonate monooxygenase: J159_00974.
* L-Methionine <=> L-Methionine S-oxide. L-Methionine + Thioredoxin disulfide + H2O <=> L-Methionine S-oxide + Thioredoxin (R02025, EC 1.8.4.14). Catalysed by L-methionine (R)-S-oxide reductase: J159_03775.
* Cob(I)yrinate a,c diamide <=> Adenosyl cobyrinate a,c diamide. Cob(I)yrinate a,c diamide + ATP <=> Adenosyl cobyrinate a,c diamide + Triphosphate (R05220, EC 2.5.1.17). Catalysed by cob(I)alamin adenosyltransferase: J159_00994; cob(I)alamin adenosyltransferase: J159_03349.
* 1-(5'-Phosphoribosyl)-5-amino-4-imidazolecarboxamide <=> 5-Amino-4-imidazolecarboxyamide. 1-(5'-Phosphoribosyl)-5-amino-4-imidazolecarboxamide + Diphosphate <=> 5-Amino-4-imidazolecarboxyamide + 5-Phospho-alpha-D-ribose 1-diphosphate (R04378, EC 2.4.2.7). Catalysed by adenine phosphoribosyltransferase: J159_02551.
* IMP <=> Hypoxanthine. IMP + Diphosphate <=> Hypoxanthine + 5-Phospho-alpha-D-ribose 1-diphosphate (R01132, EC 2.4.2.8). Catalysed by hypoxanthine phosphoribosyltransferase: J159_01475.
* Dimethylallyl diphosphate <=> tRNA containing 6-isopentenyladenosine. Dimethylallyl diphosphate + tRNA adenine <=> Diphosphate + tRNA containing 6-isopentenyladenosine (R01122, EC 2.5.1.75). Catalysed by tRNA dimethylallyltransferase: J159_01877.
* 3-Methyl-2-oxobutanoic acid <=> L-Valine. L-Valine + Pyruvate <=> 3-Methyl-2-oxobutanoic acid + L-Alanine (R01215, EC 2.6.1.66). Catalysed by alanine-synthesizing transaminase: J159_03656.
* 3-Methyl-2-oxobutanoic acid <=> L-Valine. L-Valine + H2O + NAD+ <=> 3-Methyl-2-oxobutanoic acid + Ammonia + NADH + H+ (R01434, EC 1.4.1.9). Catalysed by leucine dehydrogenase: J159_01491.
* 3-Methyl-2-oxobutanoic acid <=> [Dihydrolipoyllysine-residue (2-methylpropanoyl)transferase] S-(2-methylpropanoyl)dihydrolipoyllysine. 3-Methyl-2-oxobutanoic acid + Enzyme N6-(lipoyl)lysine <=> [Dihydrolipoyllysine-residue (2-methylpropanoyl)transferase] S-(2-methylpropanoyl)dihydrolipoyllysine + CO2 (R01701, EC 1.2.4.4). Catalysed by 2-oxoisovalerate dehydrogenase E1 component subunit alpha: J159_00567; 2-oxoisovalerate dehydrogenase E1 component subunit beta: J159_00566.
* 2-Oxobutanoate <=> 2-(alpha-Hydroxypropyl)thiamine diphosphate. 2-Oxobutanoate + Thiamin diphosphate <=> 2-(alpha-Hydroxypropyl)thiamine diphosphate + CO2 (R10996, EC 1.2.4.4). Catalysed by 2-oxoisovalerate dehydrogenase E1 component subunit alpha: J159_00567; 2-oxoisovalerate dehydrogenase E1 component subunit beta: J159_00566.
* 2-(alpha-Hydroxypropyl)thiamine diphosphate <=> Enzyme N6-(S-propyldihydrolipoyl)lysine. 2-(alpha-Hydroxypropyl)thiamine diphosphate + Enzyme N6-(lipoyl)lysine <=> Enzyme N6-(S-propyldihydrolipoyl)lysine + Thiamin diphosphate (R10997, EC 1.2.4.4). Catalysed by 2-oxoisovalerate dehydrogenase E1 component subunit alpha: J159_00567; 2-oxoisovalerate dehydrogenase E1 component subunit beta: J159_00566.
* (S)-3-Methyl-2-oxopentanoic acid <=> L-Isoleucine. L-Isoleucine + NAD+ + H2O <=> (S)-3-Methyl-2-oxopentanoic acid + Ammonia + NADH + H+ (R02196, EC 1.4.1.9). Catalysed by leucine dehydrogenase: J159_01491.
* (S)-3-Methyl-2-oxopentanoic acid <=> [Dihydrolipoyllysine-residue (2-methylpropanoyl)transferase] S-(2-methylbutanoyl)dihydrolipoyllysine. (S)-3-Methyl-2-oxopentanoic acid + Enzyme N6-(lipoyl)lysine <=> [Dihydrolipoyllysine-residue (2-methylpropanoyl)transferase] S-(2-methylbutanoyl)dihydrolipoyllysine + CO2 (R04225, EC 1.2.4.4). Catalysed by 2-oxoisovalerate dehydrogenase E1 component subunit alpha: J159_00567; 2-oxoisovalerate dehydrogenase E1 component subunit beta: J159_00566.
* (S)-2-Methylbutanoyl-CoA <=> [Dihydrolipoyllysine-residue (2-methylpropanoyl)transferase] S-(2-methylbutanoyl)dihydrolipoyllysine. (S)-2-Methylbutanoyl-CoA + Enzyme N6-(dihydrolipoyl)lysine <=> CoA + [Dihydrolipoyllysine-residue (2-methylpropanoyl)transferase] S-(2-methylbutanoyl)dihydrolipoyllysine (R03174, EC 2.3.1.168). Catalysed by 2-oxoisovalerate dehydrogenase E2 component (dihydrolipoyl transacylase): J159_00564.
* alpha-D-Glucose <=> D-Fructose (R00878, EC 5.3.1.5). Catalysed by xylose isomerase: J159_01919, J159_04357.
* D-Fructose <=> D-Fructose 6-phosphate. ATP + D-Fructose <=> ADP + D-Fructose 6-phosphate (R00760, EC 2.7.1.4). Catalysed by fructokinase: J159_01706.
* D-Fructose 1-phosphate <=> Glycerone phosphate. D-Fructose 1-phosphate <=> Glycerone phosphate + D-Glyceraldehyde (R02568, EC 4.1.2.13). Catalysed by fructose-bisphosphate aldolase, class I: J159_03503.
* D-Fructose 1-phosphate <=> D-Fructose 1,6-bisphosphate. ATP + D-Fructose 1-phosphate <=> ADP + D-Fructose 1,6-bisphosphate (R13203, EC 2.7.1.56). Catalysed by 1-phosphofructokinase: J159_02665.
* D-Mannose <=> D-Mannose 6-phosphate. Protein N(pi)-phospho-L-histidine + D-Mannose <=> Protein histidine + D-Mannose 6-phosphate (R02630, EC 2.7.1.191). Catalysed by mannose PTS system EIIA component: J159_03137.
* D-Fructose <=> D-Fructose 1-phosphate. Protein N(pi)-phospho-L-histidine + D-Fructose <=> Protein histidine + D-Fructose 1-phosphate (R03232, EC 2.7.1.202). Catalysed by fructose PTS system EIIBC or EIIC component: J159_02666.
* alpha-D-Glucose <=> beta-D-Glucose (R01602, EC 5.1.3.3). Catalysed by aldose 1-epimerase: J159_01425.
* beta-D-Glucose <=> beta-D-Glucose 6-phosphate. ATP + beta-D-Glucose <=> ADP + beta-D-Glucose 6-phosphate (R01600, EC 2.7.1.2). Catalysed by glucokinase: J159_02217, J159_03231, J159_03277.
* CTP <=> CMP. CTP + H2O <=> CMP + Diphosphate (R00515, EC 3.6.1.9, 3.6.1.-). Catalysed by nucleoside triphosphate diphosphatase: J159_03226; nucleoside triphosphate pyrophosphatase: J159_02936.
* CMP <=> Cytosine. CMP + H2O <=> Cytosine + D-Ribose 5-phosphate (R00510, EC 3.2.2.10). Catalysed by pyrimidine/purine-5'-nucleotide nucleosidase: J159_02835.
* CMP <=> Cytidine. CMP + H2O <=> Cytidine + Orthophosphate (R00511, EC 3.1.3.5). Catalysed by 5'-nucleotidase: J159_01744; 5'/3'-nucleotidase: J159_01867.
* Uracil <=> Cytosine. Cytosine + H2O <=> Uracil + Ammonia (R00974, EC 3.5.4.1). Catalysed by cytosine/creatinine deaminase: J159_00757.
* CDP <=> CMP. ATP + CMP <=> ADP + CDP (R00512, EC 2.7.4.25). Catalysed by CMP/dCMP kinase: J159_02459.
* dCTP <=> dUTP. dCTP + H2O <=> dUTP + Ammonia (R02325, EC 3.5.4.13). Catalysed by dCTP deaminase: J159_02905.
* dUDP <=> dUMP. ATP + dUMP <=> ADP + dUDP (R02098, EC 2.7.4.9). Catalysed by dTMP kinase: J159_04142.
* L-Serine <=> D-Serine (R00589, EC 5.1.1.10). Catalysed by amino-acid racemase: J159_01946.
* L-Serine <=> Dehydroalanine. L-Serine <=> Dehydroalanine + H2O (R00590, EC 4.3.1.17). Catalysed by L-serine dehydratase: J159_03197.
* L-Serine <=> L-Cysteine. L-Serine + Hydrogen sulfide <=> L-Cysteine + H2O (R00891, EC 4.2.1.22). Catalysed by cystathionine beta-synthase: J159_03761.
* L-Serine <=> 5,10-Methylenetetrahydromethanopterin. L-Serine + 5,6,7,8-Tetrahydromethanopterin <=> 5,10-Methylenetetrahydromethanopterin + Glycine + H2O (R09099, EC 2.1.2.1). Catalysed by glycine hydroxymethyltransferase: J159_00863.
* N-Acetyl-D-glucosamine <=> N-Acetyl-alpha-D-glucosamine 1-phosphate. N-Acetyl-D-glucosamine + ATP <=> N-Acetyl-alpha-D-glucosamine 1-phosphate + ADP (R08968, EC 2.7.1.162, 2.7.1.-). Catalysed by N-acetylmuramate 1-kinase: J159_03114.
* Chitobiose <=> N-Acetyl-D-glucosamine. Chitobiose + H2O <=> 2 N-Acetyl-D-glucosamine (R00022, EC 3.2.1.52). Catalysed by beta-N-acetylhexosaminidase: J159_01474; hexosaminidase: J159_03235.
* Uroporphyrinogen I <=> Coproporphyrinogen I. Uroporphyrinogen I <=> Coproporphyrinogen I + 4 CO2 (R04972, EC 4.1.1.37). Catalysed by uroporphyrinogen decarboxylase: J159_03174.
* Heme <=> Heme O. Heme + H2O + trans,trans-Farnesyl diphosphate <=> Heme O + Diphosphate (R07411, EC 2.5.1.141). Catalysed by heme o synthase: J159_04029.
* Heme O <=> Heme A. Heme O + H2O + 2 Acceptor <=> Heme A + 2 Reduced acceptor (R07412, EC 1.17.99.9). Catalysed by heme a synthase: J159_04030.
* L-Proline <=> Hydroxyproline. L-Proline + 2-Oxoglutarate + Oxygen <=> Hydroxyproline + Succinate + CO2 (R01252, EC 1.14.11.2). Catalysed by prolyl 4-hydroxylase: J159_00809, J159_01492.
* Hydroxyproline <=> L-1-Pyrroline-3-hydroxy-5-carboxylate. Hydroxyproline + NAD+ <=> L-1-Pyrroline-3-hydroxy-5-carboxylate + NADH + H+ (R03291, EC 1.5.1.2). Catalysed by pyrroline-5-carboxylate reductase: J159_03086.
* Hydroxyproline <=> L-1-Pyrroline-3-hydroxy-5-carboxylate. Hydroxyproline + NADP+ <=> L-1-Pyrroline-3-hydroxy-5-carboxylate + NADPH + H+ (R03293, EC 1.5.1.2). Catalysed by pyrroline-5-carboxylate reductase: J159_03086.
* L-Proline <=> D-Proline (R01255, EC 5.1.1.4). Catalysed by proline racemase: J159_02384.
* alpha-D-Ribose 1-phosphate <=> D-Ribose 5-phosphate (R01057, EC 5.4.2.2). Catalysed by phosphomannomutase / phosphoglucomutase: J159_03736, J159_04063.
* UMP <=> UTP. UTP + H2O <=> UMP + Diphosphate (R00662, EC 3.6.1.9, 3.6.1.-). Catalysed by nucleoside triphosphate diphosphatase: J159_03226; nucleoside triphosphate pyrophosphatase: J159_02936; UTP pyrophosphatase: J159_01493.
* UMP <=> Uridine. UMP + H2O <=> Uridine + Orthophosphate (R00963, EC 3.1.3.5). Catalysed by 5'-nucleotidase: J159_01744; 5'/3'-nucleotidase: J159_01867.
* UMP <=> Uracil. UMP + Diphosphate <=> Uracil + 5-Phospho-alpha-D-ribose 1-diphosphate (R00966, EC 2.4.2.9). Catalysed by uracil phosphoribosyltransferase: J159_02684.
* UMP <=> Uracil. UMP + H2O <=> Uracil + D-Ribose 5-phosphate (R12955, EC 3.2.2.10). Catalysed by pyrimidine/purine-5'-nucleotide nucleosidase: J159_02835.
* Riboflavin <=> FMN. FMN + H2O <=> Riboflavin + Orthophosphate (R00548, EC 3.1.3.102, 3.1.3.2). Catalysed by 4-phytase / acid phosphatase: J159_00675, J159_00935, J159_04260; acid phosphatase (class A): J159_04502; FMN hydrolase / 5-amino-6-(5-phospho-D-ribitylamino)uracil phosphatase: J159_04113.
* Thiamin diphosphate <=> Thiamin monophosphate. Thiamin diphosphate + H2O <=> Thiamin monophosphate + Orthophosphate (R00615, EC 3.6.1.-). Catalysed by ribosome biogenesis GTPase / thiamine phosphate phosphatase: J159_03655.
* Thiamin diphosphate <=> Thiamin triphosphate. Thiamin diphosphate + ADP <=> Thiamin triphosphate + AMP (R11319, EC 2.7.4.3). Catalysed by adenylate kinase: J159_03596.
* 1-Phosphatidyl-D-myo-inositol <=> Inositol 1-phosphate. 1-Phosphatidyl-D-myo-inositol + H2O <=> Inositol 1-phosphate + 1,2-Diacyl-sn-glycerol (R03332, EC 3.1.4.3). Catalysed by phospholipase C: J159_01147, J159_03317.
* Inositol 1-phosphate <=> myo-Inositol. Inositol 1-phosphate + H2O <=> myo-Inositol + Orthophosphate (R01185, EC 3.1.3.25). Catalysed by myo-inositol-1(or 4)-monophosphatase: J159_02545.
* Menaquinone <=> Menaquinol. Menaquinone + H+ + NADH <=> Menaquinol + NAD+ (R02964, EC 1.6.5.2). Catalysed by NAD(P)H dehydrogenase (quinone): J159_00201, J159_02382; NAD(P)H dehydrogenase (quinone): J159_01059, J159_03865; NAD(P)H dehydrogenase (quinone): J159_00455.
* 4-Hydroxybenzoate <=> 4-Hydroxybenzaldehyde. 4-Hydroxybenzaldehyde + NAD+ + H2O <=> 4-Hydroxybenzoate + NADH + H+ (R01293, EC 1.2.1.28). Catalysed by benzaldehyde dehydrogenase (NAD): J159_00472.
* 4-Hydroxybenzoate <=> 3,4-Dihydroxybenzoate. 4-Hydroxybenzoate + Oxygen + NADPH + H+ <=> 3,4-Dihydroxybenzoate + NADP+ + H2O (R01298, EC 1.14.13.2). Catalysed by p-hydroxybenzoate 3-monooxygenase: J159_00474.
* 2-Polyprenyl-6-methoxyphenol <=> 2-Polyprenyl-6-methoxy-1,4-benzoquinone. 2-Polyprenyl-6-methoxyphenol + Oxygen <=> 2-Polyprenyl-6-methoxy-1,4-benzoquinone + H2O (R08773, EC 1.14.13.-). Catalysed by 2-octaprenyl-6-methoxyphenol hydroxylase: J159_00996.
* 2-Polyprenyl-6-methoxy-1,4-benzoquinone <=> 2-Polyprenyl-3-methyl-6-methoxy-1,4-benzoquinone. 2-Polyprenyl-6-methoxy-1,4-benzoquinone + S-Adenosyl-L-methionine <=> 2-Polyprenyl-3-methyl-6-methoxy-1,4-benzoquinone + S-Adenosyl-L-homocysteine (R08774). Catalysed by demethylmenaquinone methyltransferase / 2-methoxy-6-polyprenyl-1,4-benzoquinol methylase: J159_00761.
* 2-Polyprenyl-3-methyl-6-methoxy-1,4-benzoquinone <=> 2-Polyprenyl-3-methyl-5-hydroxy-6-methoxy-1,4-benzoquinone. 2-Polyprenyl-3-methyl-6-methoxy-1,4-benzoquinone + Reduced acceptor + Oxygen <=> 2-Polyprenyl-3-methyl-5-hydroxy-6-methoxy-1,4-benzoquinone + Acceptor + H2O (R08775, EC 1.14.13.-). Catalysed by 3-demethoxyubiquinol 3-hydroxylase: J159_00997; 3-demethoxyubiquinol 3-hydroxylase: J159_00606.

This pathway is Metabolic pathways - Xanthomonas citri pv. citri UI7.
KEGG pathway xcu01100
